One subsystem of AGORA2 Mycobacterium abscessus 5S 0921, a genome-scale metabolic model of Mycobacterium abscessus 5S 0921, version 2.01: 11 reactions and 17 genes.
Reactions are grouped by the subsystem they have in other AGORA2 strains.

- Formate + NAD+ => CO2 + NADH in the cytoplasm. Formate Dehydrogenase (EC 1.2.1.2), encoded by HK06_RS19215 or HK06_RS11980 or HK06_RS19220. Rhea 15988; KEGG R00519; MetaNetX MNXR99475.
- CoA + H+ + L-malate <=> Acetyl-CoA + glyoxylate + H2O in the cytoplasm. Glyoxylate synthase, reversible (EC 2.3.3.9), encoded by 1001732.3.1932_45.peg. MetaNetX MNXR3388.
- glyoxylate + H2O + NAD+ => 2 H+ + NADH + oxalate(2-) in the cytoplasm. Glyoxylate Oxidase, encoded by HK06_RS11865 or HK06_RS22245 or HK06_RS02595 or HK06_RS13905 or HK06_RS21120 or HK06_RS02010 or HK06_RS11435 or HK06_RS04125 or HK06_RS02295 or HK06_RS13320. MetaNetX MNXR100304.
- 2-phosphonatoglycolate(3-) + H2O => glycolate + phosphate in the cytoplasm. Phosphoglycolate Phosphatase (EC 3.1.3.18), encoded by HK06_RS18110. MetaNetX MNXR4193.
- glycolate + O2 => glyoxylate + Hydrogen peroxide in the cytoplasm. Glycolate oxidase (EC 1.1.3.15), encoded by unknown gene and HK06_RS20250. Rhea 25314; KEGG R00475; MetaNetX MNXR100338.
- glycolate + Ubiquinone-8 => glyoxylate + Ubiquinol-8 in the cytoplasm. Glycolate oxidase (EC 1.1.3.15), encoded by HK06_RS20250 and unknown genes. MetaNetX MNXR55600.
- glycolate + Menaquinone 8 => glyoxylate + Menaquinol 8 in the cytoplasm. Glycolate oxidase (EC 1.1.3.15), encoded by unknown gene and HK06_RS20250 and unknown gene. MetaNetX MNXR69173.
- 2-Demethylmenaquinone 8 + glycolate => 2-Demethylmenaquinol 8 + glyoxylate in the cytoplasm. Glycolate oxidase (EC 1.1.3.15), encoded by unknown gene and HK06_RS20250 and unknown gene. MetaNetX MNXR69174.
- H+ + L-tartrate <=> CO2 + D-glycerate in the cytoplasm. (R,R)-tartrate carboxy-lyase (D-glycerate-forming) (EC 4.1.1.73), encoded by HK06_RS02900 and HK06_RS02900. MetaNetX MNXR93735.
- NAD+ + L-tartrate <=> H+ + NADH + Oxaloglycolate in the cytoplasm. tartrate dehydrogenase (EC 1.1.1.93), encoded by HK06_RS02900 and HK06_RS02900. MetaNetX MNXR93883.
- NAD+ + meso-Tartrate <=> H+ + NADH + Oxaloglycolate in the cytoplasm. meso-Tartaric acid:NAD+ oxidoreductase (EC 1.1.1.93), encoded by HK06_RS02900 and HK06_RS02900. MetaNetX MNXR7120.

Subsystem: Glyoxylate and dicarboxylate metabolism